One subsystem of Serinicoccus-marinus (paromita98/RECONSTRUCTION-OF-GENOME-SCALE-METABOLIC-MODEL), a genome-scale metabolic model of Serinicoccus marinus: 10 reactions and 1 gene.

reaction | equation | compartment | EC | gene rule | PMID
Pyridoxine:NADP+ 4-oxidoreductase | NADP + Pyridoxol <-> H+ + NADPH + Pyridoxal | cytosol | 1.1.1.65 | - | -
ATP:pyridoxal 5'-phosphotransferase | ATP + Pyridoxal -> H+ + ADP + Pyridoxal phosphate | cytosol | 2.7.1.35 | - | -
pyridoxine 5'-phosphate oxidase (anaerboic | NAD + Pyridoxine phosphate <-> H+ + NADH + Pyridoxal phosphate | cytosol | 1.4.3.5 | - | -
Pyridoxamine:oxygen oxidoreductase (deaminating) | H2O + O2 + PM -> H2O2 + NH3 + Pyridoxal | cytosol | 1.4.3.5 | - | -
Pyridoxine:oxygen oxidoreductase (deaminating) | O2 + Pyridoxol -> H2O2 + Pyridoxal | cytosol | 1.1.3.12 | NZ_CP043808_1_1170893_1172527 | -
ATP:pyridoxine 5'-phosphotransferase | ATP + Pyridoxol -> H+ + ADP + Pyridoxine phosphate | cytosol | 2.7.1.35 | - | -
Pyridoxine 5-phosphate:oxygen oxidoreductase (deaminating) | O2 + Pyridoxine phosphate -> H2O2 + Pyridoxal phosphate | cytosol | 1.4.3.5 | - | -
ATP:pyridoxal 5'-phosphotransferase | ATP + PM -> H+ + ADP + Pyridoxamine phosphate | cytosol | 2.7.1.35 | - | -
Pyridoxamine-5'-phosphate:oxygen oxidoreductase (deaminating) | H2O + O2 + Pyridoxamine phosphate -> H2O2 + NH3 + Pyridoxal phosphate | cytosol | 1.4.3.5 | - | -
ATP:4-amino-2-methyl-5-phosphomethylpyrimidine phosphotransferase | H+ + ATP + 4-Amino-5-phosphomethyl-2-methylpyrimidine <-> ADP + 4-Amino-2-methyl-5-diphosphomethylpyrimidine | cytosol | 2.7.4.7 | - | -

Subsystem: 4-amino-2-methyl-5-diphosphomethylpyrimidine biosynthesis II